BH (cumbof/muODE): CMP phosphorylation
Organism: an organism or community that the file does not name
15 reactions and 3 genes.

1. ATP:2'-deoxy-5-hydroxymethylcytidine-5'-diphosphate phosphotransferase (rxn00107_c0), EC 2.7.4.6
   ATP + 2'-Deoxy-5-hydroxymethylcytidine-5'-diphosphate <=> ADP + 2'-Deoxy-5-hydroxymethylcytidine-5'-triphosphate  (cytosol)
   Genes: CP136423_1_2560
   KEGG R00139; MetaNetX MNXR106405

2. ATP:UDP phosphotransferase (rxn00117_c0), EC 2.7.4.6
   ATP + UDP <=> ADP + UTP  (cytosol)
   Genes: CP136423_1_2560
   KEGG R00156; MetaNetX MNXR101935

3. ATP:UMP phosphotransferase (rxn00119_c0), EC 2.7.4.22, 2.7.4.14
   H+ + ATP + UMP <=> ADP + UDP  (cytosol)
   Genes: CP136423_1_1701 or CP136423_1_2320
   KEGG R00158; MetaNetX MNXR105118

4. ATP:GDP phosphotransferase (rxn00237_c0), EC 2.7.4.6
   ATP + GDP <=> ADP + GTP  (cytosol)
   Genes: CP136423_1_2560
   KEGG R00330; MetaNetX MNXR96119

5. ATP:nucleoside-diphosphate phosphotransferase (rxn00238_c0), EC 2.7.4.6
   ATP + NDP <=> ADP + NTP  (cytosol)
   Genes: CP136423_1_2560
   KEGG R00331; MetaNetX MNXR106478

6. ATP:CMP phosphotransferase (rxn00364_c0), EC 2.7.4.22, 2.7.4.14
   H+ + ATP + CMP => ADP + CDP  (cytosol)
   Genes: CP136423_1_1701 or CP136423_1_2320
   KEGG R00512; MetaNetX MNXR97047

7. ATP:CDP phosphotransferase (rxn00409_c0), EC 2.7.4.6
   ATP + CDP <=> ADP + CTP  (cytosol)
   Genes: CP136423_1_2560
   KEGG R00570; MetaNetX MNXR101936

8. ATP:IDP phosphotransferase (rxn00515_c0), EC 2.7.4.6
   ATP + IDP <=> ADP + ITP  (cytosol)
   Genes: CP136423_1_2560
   KEGG R00722; MetaNetX MNXR101941

9. ATP:dADP phosphotransferase (rxn00839_c0), EC 2.7.4.6
   ATP + dADP <=> ADP + dATP  (cytosol)
   Genes: CP136423_1_2560
   KEGG R01137; MetaNetX MNXR101940

10. ATP:dCMP phosphotransferase (rxn01219_c0), EC 2.7.4.22, 2.7.4.14
   H+ + ATP + dCMP <=> ADP + dCDP  (cytosol)
   Genes: CP136423_1_1701 or CP136423_1_2320
   KEGG R01665; MetaNetX MNXR97053

11. ATP:dCDP phosphotransferase (rxn01673_c0), EC 2.7.4.6
   ATP + dCDP <=> ADP + dCTP  (cytosol)
   Genes: CP136423_1_2560
   KEGG R02326; MetaNetX MNXR101939

12. ATP:dGDP phosphotransferase (rxn01353_c0), EC 2.7.4.6
   ATP + dGDP <=> ADP + dGTP  (cytosol)
   Genes: CP136423_1_2560
   KEGG R01857; MetaNetX MNXR96118

13. ATP:dTDP phosphotransferase (rxn01512_c0), EC 2.7.4.6
   ATP + dTDP <=> ADP + TTP  (cytosol)
   Genes: CP136423_1_2560
   KEGG R02093; MetaNetX MNXR101937

14. ATP:dUDP phosphotransferase (rxn01678_c0), EC 2.7.4.6
   ATP + dUDP <=> ADP + dUTP  (cytosol)
   Genes: CP136423_1_2560
   KEGG R02331; MetaNetX MNXR101938

15. ATP:dIDP phosphotransferase (rxn02517_c0), EC 2.7.4.6
   ATP + dIDP <=> ADP + dITP  (cytosol)
   Genes: CP136423_1_2560
   KEGG R03530; MetaNetX MNXR101934